gimme_rna_output (diCenzo-GC/Tn-Core): Glycine, serine and threonine metabolism
Organism: an organism or community that the file does not name
25 reactions and 45 genes.
The model file names no subsystems; reactions are grouped by the subsystem or pathway that their identifiers have in BiGG, VMH, KEGG or MetaCyc, so a group may be only a fragment of its pathway.

- NADP + L-Homoserine -> H+ + NADPH + L-Aspartate4-semialdehyde in the cytosol. L-Homoserine:NADP+ oxidoreductase (EC 1.1.1.3), encoded by smc00293. PROTEIN_ASSOCIATION:thrA;KEGG_RID:R01775;PROTEIN_CLASS:1.1.1.3
- NAD + Glycerate -> H+ + NADH + Hydroxypyruvate in the cytosol. D-Glycerate:NADP+ 2-oxidoreductase (EC 1.1.1.26, 1.1.1.29, 1.1.1.81), encoded by smc00340 or sma2137 or smc02849 or smc01943 or smb20535. PROTEIN_ASSOCIATION:(smc00340 or sma2137 or smc02849 or smc01943 or smb20535);KEGG_RID:R01388;PROTEIN_CLASS:1.1.1.29
- NAD + 3-Phosphoglycerate -> H+ + NADH + 3-Phosphonooxypyruvate in the cytosol. 3-Phospho-D-glycerate:NAD+ 2-oxidoreductase (EC 1.1.1.95), encoded by smc04462 or sma1838 or smc01622 or smb20113 or sma0085 or smc02045 or smc02828 or sma0510 or smc00641 or sma1347. PROTEIN_ASSOCIATION:(smc04462 or sma1838 or smc01622 or smb20113 or sma0085 or smc02045 or smc02828 or sma0510 or serA or sma1347);KEGG_RID:R01513;PROTEIN_CLASS:1.1.1.95
- NAD + L-Homoserine -> H+ + NADH + L-Aspartate4-semialdehyde in the cytosol. L-Homoserine:NAD+ oxidoreductase (EC 1.1.1.3), encoded by smc00293. PROTEIN_ASSOCIATION:thrA;KEGG_RID:R01773;PROTEIN_CLASS:1.1.1.3
- NADP + Glycerate -> H+ + NADPH + Hydroxypyruvate in the cytosol. D-Glycerate:NADP+ 2-oxidoreductase (EC 1.1.1.79, 1.1.1.81), encoded by smc00340 or sma2137 or smc02849 or smc01943 or smb20535. PROTEIN_ASSOCIATION:(smc00340 or sma2137 or smc02849 or smc01943 or smb20535);KEGG_RID:R01392;PROTEIN_CLASS:1.1.1.79
- 2-Oxoglutarate + phosphoserine -> L-Glutamate + 3-Phosphonooxypyruvate in the cytosol. 3-Phosphoserine:2-oxoglutarate aminotransferase (EC 2.6.1.52), encoded by smc00640. PROTEIN_ASSOCIATION:serC;KEGG_RID:R04173;PROTEIN_CLASS:2.6.1.52
- ATP + L-Homoserine -> ADP + O-Phospho-L-homoserine in the cytosol. ATP:L-homoserine O-phosphotransferase (EC 2.7.1.39), encoded by sma1760 or smc00017. PROTEIN_ASSOCIATION:(sma1760 or thrB);KEGG_RID:R01771;PROTEIN_CLASS:2.7.1.39
- H2O + O-Phospho-L-homoserine -> L-Threonine + H+ + Phosphate in the cytosol. O-Phospho-L-homoserine phospho-lyase (adding water) (EC 4.2.3.1, 4.2.99.2), encoded by sma0485 or smc00077. PROTEIN_ASSOCIATION:(thrC2 or thrC1);KEGG_RID:R01466;PROTEIN_CLASS:4.2.99.2
- L-Threonine -> Acetaldehyde + Glycine in the cytosol. L-Threonine acetaldehyde-lyase (EC 4.1.2.5), encoded by smc04029. PROTEIN_ASSOCIATION:smc04029;KEGG_RID:R00751;PROTEIN_CLASS:4.1.2.5
- Glycine + H+ + Lipoylprotein -> CO2 + S-Aminomethyldihydrolipoylprotein in the cytosol. glycine:lipoylprotein oxidoreductase (decarboxylating and (EC 1.4.4.2), encoded by smc02049. PROTEIN_ASSOCIATION:gcvP;KEGG_RID:R03425;PROTEIN_CLASS:1.4.4.2
- S-Aminomethyldihydrolipoylprotein + Tetrahydrofolate -> NH3 + 5-10-Methylenetetrahydrofolate + Dihydrolipolprotein in the cytosol. S-aminomethyldihydrolipoylprotein:(6S)-tetrahydrofolate (EC 2.1.2.10), encoded by smc02048 and smc02047. PROTEIN_ASSOCIATION:(gcvH and gcvT);KEGG_RID:R04125;PROTEIN_CLASS:2.1.2.10
- Glycine + H2O + 5-10-Methylenetetrahydrofolate -> L-Serine + Tetrahydrofolate in the cytosol. 5,10-Methylenetetrahydrofolate:glycine hydroxymethyltransferase (EC 2.1.2.1), encoded by sma2135 or smc01770. PROTEIN_ASSOCIATION:(glyA2 or glyA);KEGG_RID:R00945;PROTEIN_CLASS:2.1.2.1
- L-Serine + Indoleglycerol phosphate -> H2O + Glyceraldehyde3-phosphate + L-Tryptophan in the cytosol. L-Serine hydro-lyase (adding indoleglycerol-phosphate) (EC 4.2.1.20), encoded by smc02765 and smc02766. PROTEIN_ASSOCIATION:(trpA and trpB);KEGG_RID:R02722;PROTEIN_CLASS:4.2.1.20
- Pyruvate + L-Serine -> L-Alanine + Hydroxypyruvate in the cytosol. L-Serine:pyruvate aminotransferase (EC 2.6.1.51), encoded by sma1495 and sma1495. PROTEIN_ASSOCIATION:(sma1495 and sma1495);KEGG_RID:R00585;PROTEIN_CLASS:2.6.1.51
- L-Serine -> Pyruvate + NH3 in the cytosol. L-serine ammonia-lyase (EC 4.2.1.13, 4.3.1.17, 4.3.1.19), encoded by smc01256. PROTEIN_ASSOCIATION:sda;KEGG_RID:R00220;PROTEIN_CLASS:4.3.1.17
- NAD + Dihydrolipolprotein -> H+ + NADH + Lipoylprotein in the cytosol. dihydrolipoylprotein:NAD+ oxidoreductase (EC 1.8.1.4), encoded by smc02048 and smc02049. PROTEIN_ASSOCIATION:(gcvH and gcvP);KEGG_RID:R03815;PROTEIN_CLASS:1.8.1.4
- Glycine + H2O + O2 -> H2O2 + Glyoxalate + NH3 in the cytosol. Aminoacetic acid:oxygen oxidoreductase (deaminating) (EC 1.4.3.19, 1.4.3.2, 1.4.3.3), encoded by smb20877 or smb20616. PROTEIN_ASSOCIATION:(smb20877 or thiO);KEGG_RID:R00366;PROTEIN_CLASS:1.4.3.3
- Glycine + H+ + Succinyl-CoA -> CoA + CO2 + 5-Aminolevulinate in the cytosol. Succinyl-CoA:glycine C-succinyl-transferase(decarboxylating) (EC 2.3.1.37), encoded by smc03104. PROTEIN_ASSOCIATION:hemA;KEGG_RID:R00830;PROTEIN_CLASS:2.3.1.37
- Glycine + Acetyl-CoA -> CoA + L-2-Amino-acetoacetate in the cytosol. Succinyl-CoA:glycine C-succinyl-transferase(decarboxylating) (EC 2.3.1.29), encoded by smc01565. PROTEIN_ASSOCIATION:kbl;KEGG_RID:R00371;PROTEIN_CLASS:2.3.1.29
- L-Threonine -> NH3 + 2-Oxobutyrate in the cytosol. L-threonine ammonia-lyase (EC 4.3.1.19), encoded by (smb20432 or sma1872) or smc00936. PROTEIN_ASSOCIATION:((eutB or sma1872) or ilvA);KEGG_RID:R00996;PROTEIN_CLASS:4.3.1.19
- L-Threonine + NAD -> H+ + NADH + L-2-Amino-acetoacetate in the cytosol. L-Threonine:NAD+ oxidoreductase (EC 1.1.1.103), encoded by smc01564. PROTEIN_ASSOCIATION:tdh;KEGG_RID:R01465;PROTEIN_CLASS:1.1.1.103
- H+ + ATP + L-Aspartate -> ADP + 4-Phospho-L-aspartate in the cytosol. ATP:L-aspartate 4-phosphotransferase (EC 2.7.2.4), encoded by smc02438. PROTEIN_ASSOCIATION:lysC;KEGG_RID:R00480;PROTEIN_CLASS:2.7.2.4
- NADPH + 4-Phospho-L-aspartate -> NADP + Phosphate + L-Aspartate4-semialdehyde in the cytosol. L-Aspartate-4-semialdehyde:NADP+ oxidoreductase (phosphorylating) (EC 1.2.1.11), encoded by smc04410. PROTEIN_ASSOCIATION:asd;KEGG_RID:R02291;PROTEIN_CLASS:1.2.1.11
- H2O + phosphoserine -> H+ + Phosphate + L-Serine in the cytosol. L-O-Phosphoserine phosphohydrolase (EC 3.1.3.3), encoded by smc01494. PROTEIN_ASSOCIATION:serB;KEGG_RID:R00582;PROTEIN_CLASS:3.1.3.3
- NAD + Glycerate -> H+ + NADH + Hydroxypyruvate in the cytosol. D-Glycerate:NADP+ 2-oxidoreductase (EC 1.1.1.26, 1.1.1.29, 1.1.1.81), encoded by smc04389 or smb20678 or sma1406. PROTEIN_ASSOCIATION:(ttuD1 or ttuD2 or ttuD3);PROTEIN_CLASS:1.1.1.81

Genes: smc04029, smc00293, smc00340, sma2137, smc02849, smc01943, smb20535, smc04462, sma1838, smc01622, smb20113, sma0085, smc02045, smc02828, sma0510, smc00641, sma1347, smb20432, sma1872, smc00936, smc02049, sma0485, smc00077, smc02765, smc02766, sma1495, smb20877, smb20616, smc00640, sma1760, smc00017, sma2135, smc01770, smc03104, smc01256, smc01565, smc02438, smc02048, smc02047, smc04410, smc01564, smc01494, smc04389, smb20678, sma1406